# Nucleotide excision repair - Yersinia pestis Z176003
KEGG pathway ypz03420
Organism: Yersinia pestis Z176003 (Prokaryotes > Bacteria > Enterobacteria > Yersinia)
Genes are placed on KEGG's reference pathway by orthology. The organism may not use every step.
Class: Genetic Information Processing > Replication and repair

Genes
mfd (YPZ3_2067): transcription-repair coupling factor [K03723; EC 5.6.2.4]
uvrA (YPZ3_0279): excinuclease ABC subunit A [K03701]
uvrB (YPZ3_1048): excinuclease ABC subunit B [K03702]
uvrC (YPZ3_1866): excinuclease ABC subunit C [K03703]
uvrD (YPZ3_3396): DNA helicase II [K03657; EC 5.6.2.4]
polA (YPZ3_0016): DNA polymerase I [K02335; EC 2.7.7.7]
YPZ3_0038: DNA ligase [K01972; EC 6.5.1.2]
YPZ3_2633: DNA ligase [K01972; EC 6.5.1.2]
